AGORA2 Pseudomonas aeruginosa C3719: Transport, periplasmatic (part 2 of 2)
Organism: Pseudomonas aeruginosa C3719
345 reactions.
Reactions are grouped by the subsystem they have in other AGORA2 strains.

173. Glycyl-L-glutamine diffusion extracellular to periplasm (GLYGLNtex)
   Glycyl-L-glutamine [extracellular] <-> Glycyl-L-glutamine [periplasm]

174. Glycyl-L-glutamine transport via ABC system, periplasmatic (GLYGLNabcpp)
   ATP [cytoplasm] + Glycyl-L-glutamine [periplasm] + Water [cytoplasm] -> ADP [cytoplasm] + Glycyl-L-glutamine [cytoplasm] + proton [cytoplasm] + hydrogenphosphate [cytoplasm]

175. Glycyl-L-glutamate diffusion extracellular to periplasm (GLYGLUtex)
   Glycyl-L-glutamate [extracellular] <-> Glycyl-L-glutamate [periplasm]

176. Glycyl-L-glutamate transport via ABC system, periplasmatic (GLYGLUabcpp)
   ATP [cytoplasm] + Glycyl-L-glutamate [periplasm] + Water [cytoplasm] -> ADP [cytoplasm] + Glycyl-L-glutamate [cytoplasm] + proton [cytoplasm] + hydrogenphosphate [cytoplasm]

177. Glycylleucine diffusion extracellular to periplasm (GLYLEUtex)
   Glycylleucine [extracellular] <-> Glycylleucine [periplasm]

178. Transport of Glycylleucine by the Apical Pept1 Amino Acid Transporters, periplasmatic (GLYLEUPEPT1tcpp)
   Glycylleucine [periplasm] + proton [periplasm] -> Glycylleucine [cytoplasm] + proton [cytoplasm]

179. Glycyl-L-methionine diffusion extracellular to periplasm (GLYMETtex)
   Glycyl-L-methionine [extracellular] <-> Glycyl-L-methionine [periplasm]

180. Glycyl-L-methionine transport via ABC system, periplasmatic (GLYMETabcpp)
   ATP [cytoplasm] + Glycyl-L-methionine [periplasm] + Water [cytoplasm] -> ADP [cytoplasm] + Glycyl-L-methionine [cytoplasm] + proton [cytoplasm] + hydrogenphosphate [cytoplasm]

181. Glycylphenylalanine diffusion extracellular to periplasm (GLYPHEtex)
   Glycylphenylalanine [extracellular] <-> Glycylphenylalanine [periplasm]

182. Glycyl-L-phenylalanine transport via ABC system, periplasmatic (GLYPHEabcpp)
   ATP [cytoplasm] + Glycylphenylalanine [periplasm] + Water [cytoplasm] -> ADP [cytoplasm] + Glycylphenylalanine [cytoplasm] + proton [cytoplasm] + hydrogenphosphate [cytoplasm]

183. Glycylproline diffusion extracellular to periplasm (GLYPROtex)
   Glycylproline [extracellular] <-> Glycylproline [periplasm]

184. Glycyl-L-proline transport via ABC system, periplasmatic (GLYPROabcpp)
   ATP [cytoplasm] + Glycylproline [periplasm] + Water [cytoplasm] -> ADP [cytoplasm] + Glycylproline [cytoplasm] + proton [cytoplasm] + hydrogenphosphate [cytoplasm]

185. Glycyl-L-tyrosine diffusion extracellular to periplasm (GLYTYRtex)
   Glycyl-L-tyrosine [extracellular] <-> Glycyl-L-tyrosine [periplasm]

186. Glycyl-L-tyrosine transport via ABC system, periplasmatic (GLYTYRabcpp)
   ATP [cytoplasm] + Glycyl-L-tyrosine [periplasm] + Water [cytoplasm] -> ADP [cytoplasm] + Glycyl-L-tyrosine [cytoplasm] + proton [cytoplasm] + hydrogenphosphate [cytoplasm]

187. Glycine diffusion extracellular to periplasm (GLYtex)
   Glycine [extracellular] <-> Glycine [periplasm]

188. Water diffusion extracellular to periplasm (H2Otex)
   Water [extracellular] <-> Water [periplasm]

189. H2O Transport via Diffusion, periplasmatic (H2Otpp)
   Water [periplasm] <-> Water [cytoplasm]

190. Malonate diffusion extracellular to periplasm (HC00319tex)
   Malonate [extracellular] <-> Malonate [periplasm]

191. Transport of malonate [extraorganism-cytosol](secondary symport), periplasmatic (MALNtpp)
   Malonate [periplasm] + Sodium [periplasm] <-> Malonate [cytoplasm] + Sodium [cytoplasm]

192. Hexadecanoate (n-C16:0) diffusion extracellular to periplasm (HDCAtex)
   Hexadecanoate (n-C16:0) [extracellular] <-> Hexadecanoate (n-C16:0) [periplasm]

193. Hexadecanoate transport via proton symport, periplasmatic (HDCAt2pp)
   proton [periplasm] + Hexadecanoate (n-C16:0) [periplasm] -> proton [cytoplasm] + Hexadecanoate (n-C16:0) [cytoplasm]

194. hexanesulfonate diffusion extracellular to periplasm (HEXStex)
   hexanesulfonate [extracellular] <-> hexanesulfonate [periplasm]

195. hexanesulfonate transport via ABC system, periplasmatic (HEXSabcpp)
   ATP [cytoplasm] + Water [cytoplasm] + hexanesulfonate [periplasm] -> ADP [cytoplasm] + proton [cytoplasm] + hexanesulfonate [cytoplasm] + hydrogenphosphate [cytoplasm]

196. Mercury (Hg+2) ABC transporter, periplasmatic (HG2abcpp)
   ATP [cytoplasm] + Water [cytoplasm] + Hg2+ [cytoplasm] -> ADP [cytoplasm] + proton [cytoplasm] + Hg2+ [periplasm] + hydrogenphosphate [cytoplasm]

197. Hg2+ diffusion extracellular to periplasm (HG2tex)
   Hg2+ [extracellular] <-> Hg2+ [periplasm]

198. L-histidine diffusion extracellular to periplasm (HIS_Ltex)
   L-histidine [extracellular] <-> L-histidine [periplasm]

199. L-histidine transport via ABC system, periplasmatic (HISabcpp), EC 3.6.3.21
   ATP [cytoplasm] + Water [cytoplasm] + L-histidine [periplasm] -> ADP [cytoplasm] + proton [cytoplasm] + L-histidine [cytoplasm] + hydrogenphosphate [cytoplasm]

200. L-histidine reversible transport via proton symport, periplasmatic (HISt2rpp)
   proton [periplasm] + L-histidine [periplasm] <-> proton [cytoplasm] + L-histidine [cytoplasm]

201. Hypoxanthine diffusion extracellular to periplasm (HXANtex)
   Hypoxanthine [extracellular] <-> Hypoxanthine [periplasm]

202. Hypoxanthine Transport, periplasmatic (HYXNtpp)
   Hypoxanthine [periplasm] <-> Hypoxanthine [cytoplasm]

203. proton diffusion extracellular to periplasm (Htex)
   proton [extracellular] <-> proton [periplasm]

204. L-isoleucine diffusion extracellular to periplasm (ILE_Ltex)
   L-isoleucine [extracellular] <-> L-isoleucine [periplasm]

205. L-isoleucine transport via ABC system, periplasmatic (ILEabcpp)
   ATP [cytoplasm] + Water [cytoplasm] + L-isoleucine [periplasm] -> ADP [cytoplasm] + proton [cytoplasm] + L-isoleucine [cytoplasm] + hydrogenphosphate [cytoplasm]

206. L-isoleucine reversible transport via proton symport, periplasmatic (ILEt2rpp)
   proton [periplasm] + L-isoleucine [periplasm] <-> proton [cytoplasm] + L-isoleucine [cytoplasm]

207. Isethionic acid diffusion extracellular to periplasm (ISETACtex)
   Isethionic acid [extracellular] <-> Isethionic acid [periplasm]

208. isethionate transport via ABC system, periplasmatic (ISETACabcpp)
   ATP [cytoplasm] + Water [cytoplasm] + Isethionic acid [periplasm] -> ADP [cytoplasm] + proton [cytoplasm] + Isethionic acid [cytoplasm] + hydrogenphosphate [cytoplasm]

209. Isoniazid diffusion extracellular to periplasm (ISNZDtex)
   Isoniazid [extracellular] <-> Isoniazid [periplasm]

210. Isoniazid permease, periplasmatic (ISNZDppp)
   Isoniazid [periplasm] <-> Isoniazid [cytoplasm]

211. Isobutyrate, 2-Methylpropanoate diffusion extracellular to periplasm (ISOBUTtex)
   Isobutyrate, 2-Methylpropanoate [extracellular] <-> Isobutyrate, 2-Methylpropanoate [periplasm]

212. Isobutyrate transport via proton symport, periplasmatic (ISOBUTt2rpp)
   proton [periplasm] + Isobutyrate, 2-Methylpropanoate [periplasm] <-> proton [cytoplasm] + Isobutyrate, 2-Methylpropanoate [cytoplasm]

213. Isovalerate, 3-Methylbutanoate diffusion extracellular to periplasm (ISOVALtex)
   Isovalerate, 3-Methylbutanoate [extracellular] <-> Isovalerate, 3-Methylbutanoate [periplasm]

214. Isovalerate transport via proton symport, periplasmatic (ISOVALt2rpp)
   proton [periplasm] + Isovalerate, 3-Methylbutanoate [periplasm] <-> proton [cytoplasm] + Isovalerate, 3-Methylbutanoate [cytoplasm]

215. D-lactate diffusion extracellular to periplasm (LAC_Dtex)
   D-lactate [extracellular] <-> D-lactate [periplasm]

216. D-Lactate Transport via Proton Symport, periplasmatic (D_LACt2pp)
   proton [periplasm] + D-lactate [periplasm] <-> proton [cytoplasm] + D-lactate [cytoplasm]

217. L-lactate diffusion extracellular to periplasm (LAC_Ltex)
   L-lactate [extracellular] <-> L-lactate [periplasm]

218. L-Lactate Reversible Transport via Proton Symport, periplasmatic (L_LACt2rpp)
   proton [periplasm] + L-lactate [periplasm] <-> proton [cytoplasm] + L-lactate [cytoplasm]

219. L-cysteate(1-) diffusion extracellular to periplasm (LCYSTtex)
   L-cysteate(1-) [extracellular] <-> L-cysteate(1-) [periplasm]

220. L-cysteate transport via ABC system, periplasmatic (LCYSTabcpp)
   L-cysteate(1-) [periplasm] + ATP [cytoplasm] + Water [cytoplasm] -> L-cysteate(1-) [cytoplasm] + ADP [cytoplasm] + proton [cytoplasm] + hydrogenphosphate [cytoplasm]

221. L-leucine diffusion extracellular to periplasm (LEU_Ltex)
   L-leucine [extracellular] <-> L-leucine [periplasm]

222. L-leucine transport via ABC system, periplasmatic (LEUabcpp)
   ATP [cytoplasm] + Water [cytoplasm] + L-leucine [periplasm] -> ADP [cytoplasm] + proton [cytoplasm] + L-leucine [cytoplasm] + hydrogenphosphate [cytoplasm]

223. L-leucine reversible transport via proton symport, periplasmatic (LEUt2rpp)
   proton [periplasm] + L-leucine [periplasm] <-> proton [cytoplasm] + L-leucine [cytoplasm]

224. Glycodeoxycholic Acid diffusion extracellular to periplasm (M01989tex)
   Glycodeoxycholic Acid [extracellular] <-> Glycodeoxycholic Acid [periplasm]

225. Maltose diffusion extracellular to periplasm (MALTtex)
   Maltose [extracellular] <-> Maltose [periplasm]

226. maltose transport via PEP:Pyr PTS, periplasmatic (MALTptspp)
   Maltose [periplasm] + Phosphoenolpyruvate [cytoplasm] -> Maltose 6-phosphate [cytoplasm] + Pyruvate [cytoplasm]

227. (S)-malate(2-) diffusion extracellular to periplasm (MAL_Ltex)
   L-malate [extracellular] <-> L-malate [periplasm]

228. Malate transport via proton symport (2 H), periplasmatic (MALt2_2pp)
   2 proton [periplasm] + L-malate [periplasm] -> 2 proton [cytoplasm] + L-malate [cytoplasm]

229. L-malate reversible transport via proton symport, periplasmatic (MALt2rpp)
   proton [periplasm] + L-malate [periplasm] <-> proton [cytoplasm] + L-malate [cytoplasm]

230. D-Mannose diffusion extracellular to periplasm (MANtex)
   D-Mannose [extracellular] <-> D-Mannose [periplasm]

231. D-mannose transport via PEP:Pyr PTS, periplasmatic (MANptspp)
   D-Mannose [periplasm] + Phosphoenolpyruvate [cytoplasm] -> D-Mannose 6-phosphate [cytoplasm] + Pyruvate [cytoplasm]

232. L-methionyl-L-alanine diffusion extracellular to periplasm (METALAtex)
   L-methionyl-L-alanine [extracellular] <-> L-methionyl-L-alanine [periplasm]

233. L-methionyl-L-alanine transport via ABC system, periplasmatic (METALAabcpp)
   ATP [cytoplasm] + Water [cytoplasm] + L-methionyl-L-alanine [periplasm] -> ADP [cytoplasm] + proton [cytoplasm] + L-methionyl-L-alanine [cytoplasm] + hydrogenphosphate [cytoplasm]

234. L-methionine-R-sulfoxide diffusion extracellular to periplasm (METSOX_R_Ltex)
   L-methionine-R-sulfoxide [extracellular] <-> L-methionine-R-sulfoxide [periplasm]

235. L-methionine R-oxide transport via ABC system, periplasmatic (METSOX2abcpp)
   ATP [cytoplasm] + Water [cytoplasm] + L-methionine-R-sulfoxide [periplasm] -> ADP [cytoplasm] + proton [cytoplasm] + L-methionine-R-sulfoxide [cytoplasm] + hydrogenphosphate [cytoplasm]

236. L-Methionine Sulfoxide diffusion extracellular to periplasm (METSOX_S_Ltex)
   L-Methionine Sulfoxide [extracellular] <-> L-Methionine Sulfoxide [periplasm]

237. L-methionine S-oxide transport via ABC system, periplasmatic (METSOX1abcpp)
   ATP [cytoplasm] + Water [cytoplasm] + L-Methionine Sulfoxide [periplasm] -> ADP [cytoplasm] + proton [cytoplasm] + L-Methionine Sulfoxide [cytoplasm] + hydrogenphosphate [cytoplasm]

238. D-Methionine diffusion extracellular to periplasm (MET_Dtex)
   D-Methionine [extracellular] <-> D-Methionine [periplasm]

239. D-methionine transport via ABC system, periplasmatic (METDabcpp)
   ATP [cytoplasm] + Water [cytoplasm] + D-Methionine [periplasm] -> ADP [cytoplasm] + proton [cytoplasm] + D-Methionine [cytoplasm] + hydrogenphosphate [cytoplasm]

240. L-methionine diffusion extracellular to periplasm (MET_Ltex)
   L-methionine [extracellular] <-> L-methionine [periplasm]

241. L-methionine transport via ABC system, periplasmatic (METabcpp)
   ATP [cytoplasm] + Water [cytoplasm] + L-methionine [periplasm] -> ADP [cytoplasm] + proton [cytoplasm] + L-methionine [cytoplasm] + hydrogenphosphate [cytoplasm]

242. magnesium diffusion extracellular to periplasm (MG2tex)
   magnesium [extracellular] <-> magnesium [periplasm]

243. magnesium transport via ABC system, periplasmatic (MG2abcpp)
   ATP [cytoplasm] + Water [cytoplasm] + magnesium [periplasm] -> ADP [cytoplasm] + proton [cytoplasm] + magnesium [cytoplasm] + hydrogenphosphate [cytoplasm]

244. magnesium transport in/out via permease (no H+), periplasmatic (MGt5pp)
   magnesium [cytoplasm] <-> magnesium [periplasm]

245. Mn2+ diffusion extracellular to periplasm (MN2tex)
   Mn2+ [extracellular] <-> Mn2+ [periplasm]

246. manganese transport in via proton symport, periplasmatic (MNt2pp)
   proton [periplasm] + Mn2+ [periplasm] -> proton [cytoplasm] + Mn2+ [cytoplasm]

247. D-Mannitol diffusion extracellular to periplasm (MNLtex)
   D-Mannitol [extracellular] <-> D-Mannitol [periplasm]

248. mannitol transport via PEP:Pyr PTS, periplasmatic (MNLptspp)
   D-Mannitol [periplasm] + Phosphoenolpyruvate [cytoplasm] -> D-Mannitol 1-phosphate [cytoplasm] + Pyruvate [cytoplasm]

249. 3-(n-Morpholino)Propanesulfonic Acid diffusion extracellular to periplasm (MOPStex)
   3-(n-Morpholino)Propanesulfonic Acid [extracellular] <-> 3-(n-Morpholino)Propanesulfonic Acid [periplasm]

250. MOPS transport via ABC system, periplasmatic (MOPSabcpp)
   ATP [cytoplasm] + Water [cytoplasm] + 3-(n-Morpholino)Propanesulfonic Acid [periplasm] -> ADP [cytoplasm] + proton [cytoplasm] + 3-(n-Morpholino)Propanesulfonic Acid [cytoplasm] + hydrogenphosphate [cytoplasm]

251. Menaquinone 7 diffusion extracellular to periplasm (MQN7tex)
   Menaquinone 7 [extracellular] <-> Menaquinone 7 [periplasm]

252. Menaquinone secretion (menaquinone 7), periplasmatic (MK7tepp)
   Menaquinone 7 [periplasm] -> Menaquinone 7 [cytoplasm]

253. methanesulfonate diffusion extracellular to periplasm (MSO3tex)
   methanesulfonate [extracellular] <-> methanesulfonate [periplasm]

254. methanesulfonate transport via ABC system (periplasm), periplasmatic (MSO3abcpp)
   ATP [cytoplasm] + Water [cytoplasm] + methanesulfonate [periplasm] -> ADP [cytoplasm] + proton [cytoplasm] + methanesulfonate [cytoplasm] + hydrogenphosphate [cytoplasm]

255. Sodium diffusion extracellular to periplasm (NA1tex)
   Sodium [extracellular] <-> Sodium [periplasm]

256. Sodium Proton Antiporter (H:Na Is 1:1), periplasmatic (NAt3_1pp)
   proton [periplasm] + Sodium [cytoplasm] <-> proton [cytoplasm] + Sodium [periplasm]

257. Transport of Ammonium ion, periplasmatic (NH4tbpp)
   Ammonium [periplasm] <-> Ammonium [cytoplasm]

258. Ammonium diffusion extracellular to periplasm (NH4tex)
   Ammonium [extracellular] <-> Ammonium [periplasm]

259. NMN diffusion extracellular to periplasm (NMNtex)
   NMN [extracellular] <-> NMN [periplasm]

260. NMN permease, periplasmatic (NMNPpp)
   NMN [periplasm] -> NMN [cytoplasm]

261. Nitrite diffusion extracellular to periplasm (NO2tex)
   Nitrite [extracellular] <-> Nitrite [periplasm]

262. nitrite transport in via proton symport, reversible, periplasmatic (NO2t2rpp)
   proton [periplasm] + Nitrite [periplasm] <-> proton [cytoplasm] + Nitrite [cytoplasm]

263. Nitrate diffusion extracellular to periplasm (NO3tex)
   Nitrate [extracellular] <-> Nitrate [periplasm]

264. nitrate transport via ABC system, periplasmatic (NO3abcpp), EC 3.6.3.26
   ATP [cytoplasm] + Water [cytoplasm] + Nitrate [periplasm] -> ADP [cytoplasm] + proton [cytoplasm] + Nitrate [cytoplasm] + hydrogenphosphate [cytoplasm]

265. nitrate transport in via proton symport, periplasmatic (NO3t2pp)
   proton [periplasm] + Nitrate [periplasm] -> proton [cytoplasm] + Nitrate [cytoplasm]

266. O2 transport in via diffusion, periplasmatic (O2t5ipp)
   O2 [periplasm] -> O2 [cytoplasm]

267. O2 diffusion extracellular to periplasm (O2tex)
   O2 [extracellular] <-> O2 [periplasm]

268. octadecanoate (n-C18:0) diffusion extracellular to periplasm (OCDCAtex)
   octadecanoate (n-C18:0) [extracellular] <-> octadecanoate (n-C18:0) [periplasm]

269. Octadecanoate transport via proton symport, periplasmatic (OCDCAt2pp)
   proton [periplasm] + octadecanoate (n-C18:0) [periplasm] -> proton [cytoplasm] + octadecanoate (n-C18:0) [cytoplasm]

270. Oxalate secretion by diffusion, periplasmatic (OXAtepp)
   oxalate(2-) [cytoplasm] -> oxalate(2-) [periplasm]

271. oxalate(2-) diffusion extracellular to periplasm (OXAtex)
   oxalate(2-) [extracellular] <-> oxalate(2-) [periplasm]

272. Lead diffusion extracellular to periplasm (PBtex)
   Lead [extracellular] <-> Lead [periplasm]

273. Lead (Pb+2) ABC transporter, periplasmatic (PBtpp)
   ATP [cytoplasm] + Water [cytoplasm] + Lead [cytoplasm] -> ADP [cytoplasm] + proton [cytoplasm] + Lead [periplasm] + hydrogenphosphate [cytoplasm]

274. Protoheme diffusion extracellular to periplasm (PHEMEtex)
   Protoheme [extracellular] <-> Protoheme [periplasm]

275. Heme transport via ABC system, periplasmatic (HEMEtipp)
   ATP [cytoplasm] + Water [cytoplasm] + Protoheme [periplasm] -> ADP [cytoplasm] + proton [cytoplasm] + Protoheme [cytoplasm] + hydrogenphosphate [cytoplasm]

276. L-phenylalanine diffusion extracellular to periplasm (PHE_Ltex)
   L-phenylalanine [extracellular] <-> L-phenylalanine [periplasm]

277. L-phenylalanine reversible transport via proton symport, periplasmatic (PHEt2rpp)
   proton [periplasm] + L-phenylalanine [periplasm] <-> proton [cytoplasm] + L-phenylalanine [cytoplasm]

278. phosphate transport via ABC system, periplasmatic (PIabcpp)
   ATP [cytoplasm] + Water [cytoplasm] + hydrogenphosphate [periplasm] -> ADP [cytoplasm] + proton [cytoplasm] + 2 hydrogenphosphate [cytoplasm]

279. PIt6b irreversible, periplasmatic (PIt6bipp)
   proton [periplasm] + hydrogenphosphate [periplasm] -> proton [cytoplasm] + hydrogenphosphate [cytoplasm]

280. PIt7ir, periplasmatic (PIt7irpp)
   3 Sodium [periplasm] + hydrogenphosphate [periplasm] -> 3 Sodium [cytoplasm] + hydrogenphosphate [cytoplasm]

281. hydrogenphosphate diffusion extracellular to periplasm (PItex)
   hydrogenphosphate [extracellular] <-> hydrogenphosphate [periplasm]

282. Propionate transport via proton symport reversible, periplasmatic (PPAt2rpp)
   proton [cytoplasm] + Propionate [cytoplasm] <-> proton [periplasm] + Propionate [periplasm]

283. propionate diffusion extracellular to periplasm (PPAtex)
   Propionate [extracellular] <-> Propionate [periplasm]

284. Diphosphate export via proton symport, periplasmatic (PPIt2epp)
   proton [cytoplasm] + Diphosphate [cytoplasm] -> proton [periplasm] + Diphosphate [periplasm]

285. Diphosphate diffusion extracellular to periplasm (PPItex)
   Diphosphate [extracellular] <-> Diphosphate [periplasm]

286. L-proline diffusion extracellular to periplasm (PRO_Ltex)
   L-proline [extracellular] <-> L-proline [periplasm]

287. Transport of Proline via Pat4, periplasmatic (PROPAT4tepp)
   L-proline [periplasm] <-> L-proline [cytoplasm]

288. L-proline transport via ABC system, periplasmatic (PROabcpp)
   ATP [cytoplasm] + Water [cytoplasm] + L-proline [periplasm] -> ADP [cytoplasm] + proton [cytoplasm] + hydrogenphosphate [cytoplasm] + L-proline [cytoplasm]

289. L proline transport in via proton symport, periplasmatic (PROt2pp)
   proton [periplasm] + L-proline [periplasm] -> proton [cytoplasm] + L-proline [cytoplasm]

290. Na+/Proline-L Symporter, periplasmatic (PROt4pp)
   Sodium [periplasm] + L-proline [periplasm] -> Sodium [cytoplasm] + L-proline [cytoplasm]

291. Putrescine diffusion extracellular to periplasm (PTRCtex)
   Putrescine [extracellular] <-> Putrescine [periplasm]

292. Putrescine-ABC transport, periplasmatic (PTRCabcpp), EC 3.6.3.31
   ATP [cytoplasm] + Water [cytoplasm] + Putrescine [periplasm] -> ADP [cytoplasm] + proton [cytoplasm] + hydrogenphosphate [cytoplasm] + Putrescine [cytoplasm]

293. putrescine transport in via proton symport, periplasmatic (PTRCt2rpp)
   proton [periplasm] + Putrescine [periplasm] <-> proton [cytoplasm] + Putrescine [cytoplasm]

294. pyruvate diffusion extracellular to periplasm (PYRtex)
   Pyruvate [extracellular] <-> Pyruvate [periplasm]

295. R406 diffusion extracellular to periplasm (R406tex)
   R406 [extracellular] <-> R406 [periplasm]

296. R788 (Fostamatinib) diffusion extracellular to periplasm (R788tex)
   R788 (Fostamatinib) [extracellular] <-> R788 (Fostamatinib) [periplasm]

297. D-ribose diffusion extracellular to periplasm (RIB_Dtex)
   D-ribose [extracellular] <-> D-ribose [periplasm]

298. D-ribose transport via ABC system, periplasmatic (RIBabcpp), EC 3.6.3.17
   ATP [cytoplasm] + Water [cytoplasm] + D-ribose [periplasm] -> ADP [cytoplasm] + proton [cytoplasm] + hydrogenphosphate [cytoplasm] + D-ribose [cytoplasm]

299. D-ribose transport out via ABC system, periplasmatic (RIBABCtepp)
   ATP [cytoplasm] + Water [cytoplasm] + D-ribose [cytoplasm] -> ADP [cytoplasm] + proton [cytoplasm] + hydrogenphosphate [cytoplasm] + D-ribose [periplasm]

300. Salicin diffusion extracellular to periplasm (SALCNtex)
   Salicin [extracellular] <-> Salicin [periplasm]

301. salicin transport via PEP:Pyr PTS, periplasmatic (SALCptspp)
   Phosphoenolpyruvate [cytoplasm] + Salicin [periplasm] -> Pyruvate [cytoplasm] + Salicin 6-phosphate [cytoplasm]

302. D-glucitol diffusion extracellular to periplasm (SBT_Dtex)
   D-glucitol [extracellular] <-> D-glucitol [periplasm]

303. D sorbitol transport via PEPPyr PTS, periplasmatic (SBTptspp)
   Phosphoenolpyruvate [cytoplasm] + D-glucitol [periplasm] -> Pyruvate [cytoplasm] + D-Sorbitol 6-phosphate [cytoplasm]

304. L-serine diffusion extracellular to periplasm (SER_Ltex)
   L-serine [extracellular] <-> L-serine [periplasm]

305. L-serine reversible transport via proton symport, periplasmatic (SERt2rpp)
   proton [periplasm] + L-serine [periplasm] <-> proton [cytoplasm] + L-serine [cytoplasm]

306. sulfate diffusion extracellular to periplasm (SO4tex)
   sulfate [extracellular] <-> sulfate [periplasm]

307. sulfate transport in via proton symport, periplasmatic (SO4t2pp)
   proton [periplasm] + sulfate [periplasm] <-> proton [cytoplasm] + sulfate [cytoplasm]

308. sulfate transport via ABC system, periplasmatic (SULabcpp), EC 3.6.3.25
   ATP [cytoplasm] + Water [cytoplasm] + sulfate [periplasm] -> ADP [cytoplasm] + proton [cytoplasm] + hydrogenphosphate [cytoplasm] + sulfate [cytoplasm]

309. Spermidine diffusion extracellular to periplasm (SPMDtex)
   Spermidine [extracellular] <-> Spermidine [periplasm]

310. spermidine transport via ABC system, periplasmatic (SPMDabcpp), EC 3.6.3.31
   ATP [cytoplasm] + Water [cytoplasm] + Spermidine [periplasm] -> ADP [cytoplasm] + proton [cytoplasm] + hydrogenphosphate [cytoplasm] + Spermidine [cytoplasm]

311. Succinate diffusion extracellular to periplasm (SUCCtex)
   Succinate [extracellular] <-> Succinate [periplasm]

312. succinate transport via proton symport (2 H), periplasmatic (SUCCt2_2pp)
   2 proton [periplasm] + Succinate [periplasm] -> 2 proton [cytoplasm] + Succinate [cytoplasm]

313. Succinate transport via diffusion, periplasmatic (SUCCtpp)
   Succinate [cytoplasm] <-> Succinate [periplasm]

314. Sucrose diffusion extracellular to periplasm (SUCRtex)
   Sucrose [extracellular] <-> Sucrose [periplasm]

315. sucrose transport via PEP:Pyr PTS, periplasmatic (SUCptspp)
   Phosphoenolpyruvate [cytoplasm] + Sucrose [periplasm] -> Pyruvate [cytoplasm] + Sucrose 6-phosphate [cytoplasm]

316. sulfoacetate diffusion extracellular to periplasm (SULFACtex)
   sulfoacetate [extracellular] <-> sulfoacetate [periplasm]

317. sulfoacetate transport via ABC system, periplasmatic (SULFACabcpp)
   ATP [cytoplasm] + Water [cytoplasm] + sulfoacetate [periplasm] -> ADP [cytoplasm] + proton [cytoplasm] + hydrogenphosphate [cytoplasm] + sulfoacetate [cytoplasm]

318. Taurine diffusion extracellular to periplasm (TAURtex)
   Taurine [extracellular] <-> Taurine [periplasm]

319. taurine transport via ABC system, periplasmatic (TAURabcpp), EC 3.6.3.36
   ATP [cytoplasm] + Water [cytoplasm] + Taurine [periplasm] -> ADP [cytoplasm] + proton [cytoplasm] + hydrogenphosphate [cytoplasm] + Taurine [cytoplasm]

320. Taurocholate diffusion extracellular to periplasm (TCHOLAtex)
   taurocholate [extracellular] <-> taurocholate [periplasm]

321. taurochenodeoxycholate diffusion extracellular to periplasm (TDCHOLAtex)
   taurochenodeoxycholate [extracellular] <-> taurochenodeoxycholate [periplasm]

322. Taurodeoxycholic acid diffusion extracellular to periplasm (TDECHOLAtex)
   Taurodeoxycholic acid [extracellular] <-> Taurodeoxycholic acid [periplasm]

323. Toluene transport via proton symport, periplasmatic (TLNt2rpp)
   proton [periplasm] + Toluene [periplasm] <-> proton [cytoplasm] + Toluene [cytoplasm]

324. Trimethylamine N-oxide diffusion extracellular to periplasm (TMAOtex)
   Trimethylamine N-oxide [extracellular] <-> Trimethylamine N-oxide [periplasm]

325. trimethylamine diffusion extracellular to periplasm (TMAtex)
   trimethylamine [extracellular] <-> trimethylamine [periplasm]

326. Trimethylamine transport via proton symport, reversible, periplasmatic (TMAt2rpp)
   proton [periplasm] + trimethylamine [periplasm] <-> proton [cytoplasm] + trimethylamine [cytoplasm]

327. Trehalose diffusion extracellular to periplasm (TREtex)
   Trehalose [extracellular] <-> Trehalose [periplasm]

328. trehalose transport via PEP:Pyr PTS, periplasmatic (TREptspp), EC 2.7.1.69
   Phosphoenolpyruvate [cytoplasm] + Trehalose [periplasm] -> Pyruvate [cytoplasm] + alpha,alpha-Trehalose 6-phosphate [cytoplasm]

329. L-tryptophan diffusion extracellular to periplasm (TRP_Ltex)
   L-tryptophan [extracellular] <-> L-tryptophan [periplasm]

330. L-tryptophan reversible transport via proton symport, periplasmatic (TRPt2rpp)
   proton [periplasm] + L-tryptophan [periplasm] <-> proton [cytoplasm] + L-tryptophan [cytoplasm]

331. thiosulfate(2-) diffusion extracellular to periplasm (TSULtex)
   thiosulfate(2-) [extracellular] <-> thiosulfate(2-) [periplasm]

332. thiosulfate transport via ABC system, periplasmatic (TSULabcpp), EC 3.6.3.25
   ATP [cytoplasm] + Water [cytoplasm] + thiosulfate(2-) [periplasm] -> ADP [cytoplasm] + proton [cytoplasm] + hydrogenphosphate [cytoplasm] + thiosulfate(2-) [cytoplasm]

333. tetradecanoate (n-C14:0) diffusion extracellular to periplasm (TTDCAtex)
   tetradecanoate (n-C14:0) [extracellular] <-> tetradecanoate (n-C14:0) [periplasm]

334. Tetradecanoate transport via proton symport, periplasmatic (TTDCAt2pp)
   proton [periplasm] + tetradecanoate (n-C14:0) [periplasm] -> proton [cytoplasm] + tetradecanoate (n-C14:0) [cytoplasm]

335. L-tyrosine diffusion extracellular to periplasm (TYR_Ltex)
   L-tyrosine [extracellular] <-> L-tyrosine [periplasm]

336. L-tyrosine reversible transport via proton symport, periplasmatic (TYRt2rpp)
   proton [periplasm] + L-tyrosine [periplasm] <-> proton [cytoplasm] + L-tyrosine [cytoplasm]

337. uracil diffusion extracellular to periplasm (URAtex)
   uracil [extracellular] <-> uracil [periplasm]

338. uracil transport in via proton symport, periplasmatic (URAt2pp)
   proton [periplasm] + uracil [periplasm] -> proton [cytoplasm] + uracil [cytoplasm]

339. Urea diffusion extracellular to periplasm (UREAtex)
   Urea [extracellular] <-> Urea [periplasm]

340. Urea Transport via Facilitate Diffusion, periplasmatic (UREAtpp)
   Urea [periplasm] <-> Urea [cytoplasm]

341. L-valine diffusion extracellular to periplasm (VAL_Ltex)
   L-valine [extracellular] <-> L-valine [periplasm]

342. L-valine transport via ABC system, periplasmatic (VALabcpp)
   ATP [cytoplasm] + Water [cytoplasm] + L-valine [periplasm] -> ADP [cytoplasm] + proton [cytoplasm] + hydrogenphosphate [cytoplasm] + L-valine [cytoplasm]

343. L-valine reversible transport via proton symport, periplasmatic (VALt2rpp)
   proton [periplasm] + L-valine [periplasm] <-> proton [cytoplasm] + L-valine [cytoplasm]

344. Xanthine diffusion extracellular to periplasm (XANtex)
   Xanthine [extracellular] <-> Xanthine [periplasm]

345. xanthine transport in via proton symport, periplasmatic (XANt2pp)
   proton [periplasm] + Xanthine [periplasm] -> proton [cytoplasm] + Xanthine [cytoplasm]